One subsystem of SRR9220383.asm1 (Gibbons-Lab/2021_microbiome_course_data), a genome-scale metabolic model of an organism or community that the file does not name: 12 reactions and 11 genes.
The model file names no subsystems; reactions are grouped by the subsystem or pathway that their identifiers have in BiGG, VMH, KEGG or MetaCyc, so a group may be only a fragment of its pathway.

reaction | equation | compartment | EC | gene rule | PMID
Beta-glucosidase | Cellobiose + H2O <-> 2 D-Glucose | cytosol | 3.2.1.21, 3.2.1.74 | k141_14_182 or k141_14_186 | -
Maltose 6  phosphate glucosidase | H2O + Maltose 6'-phosphate <-> D-Glucose 6-phosphate + D-Glucose | cytosol | 3.2.1.122 | - | -
FFSD_2 | H2O + Sucrose 6-phosphate -> Beta-D-fructose + D-Glucose 6-phosphate | cytosol | - | k141_14_141 | -
Glycogen synthase  ADPGlc   4 units | 4 ADPglucose -> 4 ADP + Glycogen 4 units linear glucan + 4 H+ | cytosol | - | - | -
1 4 alpha glucan branching enzyme  glyg4n   bglyg4n | Glycogen 4 units linear glucan -> Branching glycogen 4 units | cytosol | - | k141_12_317 | -
Glycogen debranching enzyme  bglyg4n   glyg4n | Branching glycogen 4 units -> Glycogen 4 units linear glucan | cytosol | - | k141_12_289 | -
Isoamylase | Branching glycogen 4 units + H2O -> Maltotetraose | cytosol | - | k141_12_289 | -
RXN-12960 | ATP + Maltose <-> ADP + H+ + Alpha-maltose 1-phosphate | cytosol | - | k141_11_79 | -
Maltosyltransferase  4 units specific | 2 Alpha-maltose 1-phosphate -> Glycogen 4 units linear glucan + 2 Phosphate | cytosol | - | k141_18_92 | -
Alpha glucosidase | H2O + Maltose -> 2 D-Glucose | cytosol | 3.2.1.20 | k141_11_42 or k141_11_79 or k141_9_10 | -
MNXR86162 | Maltose + Phosphate -> H2O + Maltose 6'-phosphate | cytosol | - | k141_21_125 | -
PGMT_2 | Beta D Glucose 1 phosphate -> D-Glucose 6-phosphate | cytosol | - | k141_10_24 | -

Genes: k141_14_182, k141_14_186, k141_14_141, k141_12_317, k141_12_289, k141_11_79, k141_11_42, k141_9_10, k141_18_92, k141_21_125, k141_10_24

Subsystem: Starch and sucrose metabolism